# Cardiolipin Biosynthesis CL(12:0/13:0/i-24:0/25:0) (SMP0189916)

Organism: Homo sapiens
Category: Metabolite Pathway / Metabolic

## Summary
Cardiolipin (CL) is an important component of the inner mitochondrial membrane where it constitutes about 20% of the total lipid composition. It is essential for the optimal function of numerous enzymes that are involved in mitochondrial energy metabolism (Wikipedia). Cardiolipin biosynthesis occurs mainly in the mitochondria, but there also exists an alternative synthesis route for CDP-diacylglycerol that takes place in the endoplasmic reticulum. This second route may supplement this pathway. All membrane-localized enzymes are coloured dark green in the image. First, dihydroxyacetone phosphate (or glycerone phosphate) from glycolysis is used by the cytosolic enzyme glycerol-3-phosphate dehydrogenase [NAD(+)] to synthesize sn-glycerol 3-phosphate. Second, the mitochondrial outer membrane enzyme glycerol-3-phosphate acyltransferase esterifies an acyl-group to the sn-1 position of sn-glycerol 3-phosphate to form 1-acyl-sn-glycerol 3-phosphate (lysophosphatidic acid or LPA). Third, the enzyme 1-acyl-sn-glycerol-3-phosphate acyltransferase converts LPA into phosphatidic acid (PA or 1,2-diacyl-sn-glycerol 3-phosphate) by esterifying an acyl-group to the sn-2 position of the glycerol backbone. PA is then transferred to the inner mitochondrial membrane to continue cardiolipin synthesis. Fourth, magnesium-dependent phosphatidate cytidylyltransferase catalyzes the conversion of PA into CDP-diacylglycerol. Fifth, CDP-diacylglycerol--glycerol-3-phosphate 3-phosphatidyltransferase synthesizes phosphatidylglycerophosphate (PGP). Sixth, phosphatidylglycerophosphatase and protein-tyrosine phosphatase dephosphorylates PGP to form phosphatidylglycerol (PG). Last, cardiolipin synthase catalyzes the synthesis of cardiolipin by transferring a phosphatidyl group from a second CDP-diacylglycerol to PG. It requires a divalent metal cation cofactor.

## References
PMID 16678169, PMID 21173190, PMID 22409430, PMID 16460752, PMID 24549054, PMID 7772607, PMID 14702039, PMID 17974005